Glyoxylate and dicarboxylate metabolism in Homo sapiens
Subsystem of Recon3D_copy (cdanielmachado/fluxbound), a genome-scale metabolic model of Homo sapiens. It holds 11 reactions and 19 genes.
The model file names no subsystems; reactions are grouped by the subsystem or pathway that their identifiers have in BiGG, VMH, KEGG or MetaCyc, so a group may be only a fragment of its pathway.

reaction | equation | compartment | EC | gene rule | PMID
Glycolate dehydrogenase (NADP), mitochondrial | Glyoxylate + H+ + NADPH -> Glycolate + NADP+ | mitochondria | 1.1.1.79 | - | -
Hydroxypyruvate decarboxylase, mitochondria | H+ + Hydroxypyruvate -> CO2 + Glycolaldehyde | mitochondria | 4.1.1.40 | - | -
Glycolaldehyde dehydrogenase, mitochondrial | Glycolaldehyde + H2O + NAD+ -> Glycolate + 2 H+ + NADH | mitochondria | 1.2.1.21 | ALDH6A1 or ALDH5A1 or ALDH4A1 or ALDH18A1 or ALDH2 or ALDH5A1 or ALDH1B1 or ALDH4A1 | -
Hydroxypyruvate Reductase (NADH) | 3 H+ + 2 Hydroxypyruvate + NADH -> 2 (S)-Glycerate + NAD+ | cytosol | - | LDHC or LDHD or LDHB or LDHAL6A or (LDHB and LDHA) or LDHAL6B or LDHA or LDHD or LDHC | -
Ketohexokinase (D-xylulose) | ATP + D-Xylulose -> ADP + H+ + D-Xylulose 1-phosphate | cytosol | - | KHK or KHK | -
D-Fructose 1-phosphate D-glyceraldehyde-3-phosphate-lyase | D-Xylulose 1-phosphate <-> Dihydroxyacetone phosphate + Glycolaldehyde | cytosol | 4.1.2.19 | ALDOA or ALDOB or ALDOA or ALDOC or ALDOA | -
Glycolate oxidase | Glycolate + O2 -> Glyoxylate + Hydrogen peroxide | cytosol | 1.1.3.15 | HAO1 or HAO2 | -
Glyoxylate oxidase | Glyoxylate + H2O + NAD+ -> 2 H+ + NADH + Oxalate | cytosol | - | LDHA or UEVLD or (LDHB and LDHA) or LDHD or LDHAL6B or LDHB or LDHAL6A or LDHC or LDHD or LDHC | -
(S)-2-hydroxy-acid oxidase | Glycolate + O2 -> Glyoxylate + Hydrogen peroxide | peroxisome/glyoxysome | 1.1.3.15 | HAO2 or HAO1 or HAO2 | -
Glyoxylate oxidase, peroxisomal | Glyoxylate + H2O + O2 -> Hydrogen peroxide + H+ + Oxalate | peroxisome/glyoxysome | 1.2.3.5 | HAO1 or HAO2 or HAO2 | -
Hydroxypyruvate decarboxylase | H+ + Hydroxypyruvate -> CO2 + Glycolaldehyde | cytosol | 4.1.1.40 | - | -

Genes: HAO1, HAO2, LDHC, LDHD, LDHB, LDHAL6A, LDHA, LDHAL6B, KHK, ALDOA, ALDOB, ALDOC, UEVLD, ALDH6A1, ALDH5A1, ALDH4A1, ALDH18A1, ALDH2, ALDH1B1